One subsystem of AGORA2 Escherichia coli O104 H4 str Ec12 0465, a genome-scale metabolic model of Escherichia coli O104 H4 str Ec12 0465, version 2.01: 5 reactions and 3 genes.

1. GD1b synthase
   CMP-N-acetyl-beta-neuraminate(2-) + ganglioside GM1 ⇌ CMP + GD1b + H+  (cytosol)
   Genes: WP_000347235.1 or AK820_RS03840

2. GD2 synthase
   N-Acetyl-D-galactosaminyl-1,4-beta-N-acetylneuraminyl-2,3-alpha-D- galactosyl-1,4-beta-D-glucosylceramide + CMP-N-acetyl-beta-neuraminate(2-) ⇌ CMP + GD2 + H+  (cytosol)
   Genes: AK820_RS03840 or WP_000347235.1

3. GQ1 synthase
   CMP-N-acetyl-beta-neuraminate(2-) + GT1a ⇌ CMP + GQ1 + H+  (cytosol)
   Genes: AK820_RS03840 or WP_000347235.1

4. GT1b synthase
   CMP-N-acetyl-beta-neuraminate(2-) + N-acetylneuraminosyl-D-galactosyl-N-acetyl-D-galactosaminyl-(N-acetylneuraminosyl)-D-galactosyl-D-glucosylceramide dianion ⇌ CMP + GT1b + H+  (cytosol)
   Genes: WP_000347235.1 or AK820_RS03840

5. Sialidase, Cytosol (Neu2)
   GT1b + H2O → N-acetylneuraminate + GD1b  (cytosol)
   Genes: WP_000871517.1

Genes: WP_000347235.1, AK820_RS03840, WP_000871517.1

Subsystem: O-glycan degradation